964.22 (emmamglass/ProbioticsAndWomensHealth): Fatty Acid Degradation
Organism: Herbaspirillum seropedicae
9 reactions and 39 genes.
The model file names no subsystems; reactions are grouped by the subsystem or pathway that their identifiers have in BiGG, VMH, KEGG or MetaCyc, so a group may be only a fragment of its pathway.
Gene identifiers with a prefix, such as hse:Hsero_4008, appear to be sequence matches in KEGG and can belong to other species.

reaction | equation | compartment | EC | gene rule | PMID
rxn31210_c: Acetyl-Coa C-Acyltransferase, Putative / 3-Ketoacyl-Coa Thiolase, Putative | 2 Acetyl-CoA <=> Acetoacetyl-CoA + CoA | cytosol | 2.3.1.9 | hse:Hsero_4008 or hse:Hsero_3820 or hse:Hsero_0926 or hse:Hsero_0239 | -
rxn27455_c: Long-Chain-3-Hydroxyacyl-Coa Dehydrogenase | NAD + (S)-3-Hydroxybutyryl-CoA <=> NADH + H+ + Acetoacetyl-CoA | cytosol | 1.1.1.211, 1.1.1.35 | cbw:RR42_s3042 or hsz:ACP92_01260 or fgu:SD28_06830 | -
rxn05871_c: primary_alcohol:NAD+ oxidoreductase | 1-Alcohol + NAD <=> NADH + H+ + RCHO | cytosol | 1.1.1.1, 1.1.1.71 | rpe:RPE_2019 or hse:Hsero_2795 or ene:ENT_01630 or hse:Hsero_0964 or scl:sce0475 or hse:Hsero_2713 or ara:Arad_7565 or reh:H16_B1699 | -
rxn15053_c: Aldehyde:NAD+ oxidoreductase | H2O + NAD + RCHO <=> Fatty acid + NADH + 2 H+ | cytosol | 1.2.1.3, 1.2.1.5 | bxe:Bxe_A0172 or rop:ROP_pROB01-04030 or hse:Hsero_1022 or hse:Hsero_1138 or hse:Hsero_2254 or sld:T261_0279 | -
rxn31412_c: Butanoyl-CoA:oxygen 2-oxidoreductase | FAD + Butyryl-CoA <=> Crotonyl-CoA + FADH2 | cytosol | 1.3.3.6, 1.3.8.1, 1.3.99.- | pla:Plav_0775 or mbas:ALGA_2264 or hse:Hsero_0927 or rpc:RPC_0737 or hse:Hsero_2798 or hse:Hsero_3634 or mee:DA075_21555 or bmb:BruAb1_1314 or psey:GU243_03785 or fnu:FN1424 or pacr:FXN63_01230 | -
rxn34630_c: Probable Enoyl-Coa Hydratase/Isomerase | Crotonyl-CoA + H2O <=> (S)-3-Hydroxybutyryl-CoA | cytosol | 4.2.1.-, 4.2.1.17, 4.2.1.55 | sur:STAUR_4320 or hse:Hsero_3886 or acit:HPK19_11665 or hse:Hsero_4136 or dpd:Deipe_3375 or dex:HWD60_13890 or sthr:BXT84_12400 | -
rxn31441_c: Lauroyl-CoA:(acceptor) 2,3-oxidoreductase | FADH2 + (2E)-Dodecenoyl-CoA => Lauroyl-CoA + FAD | cytosol | 1.3.3.6, 1.3.99.-, 1.3.99.13 | pla:Plav_0775 or rpc:RPC_0737 or hse:Hsero_2798 or hse:Hsero_3634 or mee:DA075_21555 or psey:GU243_03785 | -
rxn31439_c: Octanoyl-CoA:oxygen 2-oxidoreductase | FADH2 + (2E)-Octenoyl-CoA => Octanoyl-CoA + FAD | cytosol | 1.3.3.6, 1.3.99.-, 1.3.99.13 | pla:Plav_0775 or rpc:RPC_0737 or hse:Hsero_2798 or hse:Hsero_3634 or mee:DA075_21555 or psey:GU243_03785 | -
rxn31451_c: Decanoyl-CoA:(acceptor) 2,3-oxidoreductase | FADH2 + (2E)-Decenoyl-CoA => Decanoyl-CoA + FAD | cytosol | 1.3.3.6, 1.3.99.-, 1.3.99.13 | pla:Plav_0775 or rpc:RPC_0737 or hse:Hsero_2798 or hse:Hsero_3634 or mee:DA075_21555 or psey:GU243_03785 | -